MetaCyc:D-galactose detoxification in Arabidopsis thaliana
Subsystem of Model Exported from COBRA Toolbox (emilpaulitz/PCM), a genome-scale metabolic model of Arabidopsis thaliana. It holds 6 reactions and 1 gene.

1. UTP:alpha-D-galactose-1-phosphate uridylyltransferase (R00502), EC 2.7.7.10, 2.7.7.64
   Uridine triphosphate + alpha-D-Galactose 1-phosphate + 0.306794 prot_standard → Diphosphate, Pyrophosphate + UDP-alpha-D-galactose + H+, proton  (chloroplast)
   Rhea 14209, 14210; KEGG R00502; MetaNetX MNXR144933
   Note: Evidence and GPR from Uniprot or BRENDA

2. UTP:alpha-D-galactose-1-phosphate uridylyltransferase (reversible) (R00502_REV), EC 2.7.7.10, 2.7.7.64
   Diphosphate, Pyrophosphate + UDP-alpha-D-galactose + H+, proton + 0.306794 prot_standard → Uridine triphosphate + alpha-D-Galactose 1-phosphate  (chloroplast)
   Rhea 14209, 14210; KEGG R00502; MetaNetX MNXR144933
   Note: Evidence and GPR from Uniprot or BRENDA

3. ATP:alpha-D-galactose 1-phosphotransferase (reversible) (R01092_REV), EC 2.7.1.6
   Adenosine 5-diphosphate + alpha-D-Galactose 1-phosphate + 0.306794 prot_standard → Adenosine 5-triphosphate + H+, proton + alpha-D-Galactose  (chloroplast)
   Rhea 13553, 13554; KEGG R01092; MetaNetX MNXR198785
   Note: Evidence and GPR from Uniprot or BRENDA

4. ATP:alpha-D-galactose 1-phosphotransferase (R01092), EC 2.7.1.6
   Adenosine 5-triphosphate + H+, proton + alpha-D-Galactose + 0.306794 prot_standard → Adenosine 5-diphosphate + alpha-D-Galactose 1-phosphate  (chloroplast)
   Rhea 13553, 13554; KEGG R01092; MetaNetX MNXR198785
   Note: Evidence and GPR from Uniprot or BRENDA

5. UDPG epimerase (reversible) (UGE_h_REV), EC 5.1.3.2
   UDP-alpha-D-galactose + 0.213359 prot_Q8VZB1 → UDP-Glucose  (chloroplast)
   Genes: EMB2799 [At2g39080]
   Rhea 22168, 22169; KEGG R00291; MetaNetX MNXR152254

6. UDPG epimerase (UGE_h), EC 5.1.3.2
   UDP-Glucose + 0.213359 prot_Q8VZB1 → UDP-alpha-D-galactose  (chloroplast)
   Genes: EMB2799 [At2g39080]
   Rhea 22168, 22169; KEGG R00291; MetaNetX MNXR152254